iMC1010v2 (hscotthinton/COBRA-Matlab_Metabolic_Modeling_Course): Valine, Leucine, and Isoleucine Metabolism
Organism: Escherichia coli str. K-12 substr. MG1655
15 reactions and 18 genes.

1. acetolactate synthase, EC 4.1.3.18
   H+ + 2 Pyruvate → (S)-2-Acetolactate + CO2  (cytosol)
   Genes: (ilvN [b3670] and ilvB [b3671]) or (ilvI [b0077] and ilvH [b0078]) or (ilvG [b3768] and ilvM [b3769] and ilvG [b3767])
   Note: A flavoprotein. Requires thiamine diphosphate; also catalyses the formation of 2-aceto-2-hydroxybutanoate (see ACHBS).
Also EC 2.2.1.6 - NCD

2. acetohydroxy acid isomeroreductase, EC 1.1.1.86
   (S)-2-Acetolactate + H+ + NADPH → (R)-2,3-Dihydroxy-3-methylbutanoate + NADP+  (cytosol)
   Genes: ilvC [b3774]
   Note: used to be named AHAI; renamed for consistency; irreversible form of KARA1i  - NCD

3. dihydroxy-acid dehydratase (2,3-dihydroxy-3-methylbutanoate), EC 4.2.1.9
   (R)-2,3-Dihydroxy-3-methylbutanoate → 3-Methyl-2-oxobutanoate + H2O  (cytosol)
   Genes: ilvD [b3771]
   Note: LOCUS:b3771#ABBREVIATION:ilvD#ECNUMBERS:4.2.1.9#

4. 2-isopropylmalate synthase, EC 4.1.3.12
   3-Methyl-2-oxobutanoate + Acetyl-CoA + H2O → 3-Carboxy-3-hydroxy-4-methylpentanoate + CoA + H+  (cytosol)
   Genes: leuA [b0074]
   Note: LOCUS:b0074#ABBREVIATION:leuA#ECNUMBERS:4.1.3.12#

5. 2-isopropylmalate hydratase, EC 4.2.1.33
   2-Isopropylmaleate + H2O ⇌ 3-Carboxy-3-hydroxy-4-methylpentanoate  (cytosol)
   Genes: leuC [b0072] and leuD [b0071]
   Note: Part of IPPMI (3-isopropylmalate dehydrogenase) enzyme
added EC -NCD

6. valine transaminase, EC 2.6.1.42
   2-Oxoglutarate + L-Valine ⇌ 3-Methyl-2-oxobutanoate + L-Glutamate  (cytosol)
   Genes: ilvE [b3770]
   Note: LOCUS:b3770#ABBREVIATION:ilvE#ECNUMBERS:2.6.1.42#

7. isoleucine transaminase, EC 2.6.1.42
   2-Oxoglutarate + L-Isoleucine ⇌ (S)-3-Methyl-2-oxopentanoate + L-Glutamate  (cytosol)
   Genes: ilvE [b3770]
   Note: LOCUS:b3770#ABBREVIATION:ilvE#ECNUMBERS:2.6.1.42#

8. leucine transaminase (irreversible), EC 2.6.1.42
   4-Methyl-2-oxopentanoate + L-Glutamate → 2-Oxoglutarate + L-Leucine  (cytosol)
   Genes: (tyrB [b4054]) or (ilvE [b3770])
   Note: JLR- added irreversible form of LEUTA .  Used 2.6.1.42 as the EC instead of 2.6.1.6 (they have the same reaction).

9. 3-isopropylmalate dehydrogenase, EC 1.1.1.85
   3-Carboxy-2-hydroxy-4-methylpentanoate + NAD+ → 3-Carboxy-4-methyl-2-oxopentanoate + H+ + NADH  (cytosol)
   Genes: leuB [b0073]
   Note: LOCUS:b0073#ABBREVIATION:leuB#ECNUMBERS:1.1.1.85#

10. 2-Oxo-4-methyl-3-carboxypentanoate decarboxylation, EC 1.1.1.85
   3-Carboxy-4-methyl-2-oxopentanoate + H+ → 4-Methyl-2-oxopentanoate + CO2  (cytosol)
   Genes: leuB [b0073]
   Note: Continuation of EC 1.1.1.85 reaction

11. 3-isopropylmalate dehydratase, EC 4.2.1.33
   3-Carboxy-2-hydroxy-4-methylpentanoate ⇌ 2-Isopropylmaleate + H2O  (cytosol)
   Genes: leuC [b0072] and leuD [b0071]
   Note: LOCUS:b0071#ABBREVIATION:leuD#ECNUMBERS:4.2.1.33#

12. L-threonine deaminase, EC 4.3.1.19
   L-Threonine → 2-Oxobutanoate + Ammonium  (cytosol)
   Genes: (ilvA [b3772]) or (tdcB [b3117]) or (sdaB [b2797]) or (sdaA [b1814])
   Note: Previous EC number: 4.2.1.16. New EC number 4.3.1.19. Can't enter this....

13. 2-aceto-2-hydroxybutanoate synthase, EC 2.2.1.6
   2-Oxobutanoate + H+ + Pyruvate → (S)-2-Aceto-2-hydroxybutanoate + CO2  (cytosol)
   Genes: (ilvN [b3670] and ilvB [b3671]) or (ilvI [b0077] and ilvH [b0078]) or (ilvG [b3768] and ilvM [b3769] and ilvG [b3767])
   Note: JLR- I think the EC is 4.1.3.18
AZ: new EC no. 2.2.1.6

14. ketol-acid reductoisomerase (2-Aceto-2-hydroxybutanoate), EC 1.1.1.86
   (S)-2-Aceto-2-hydroxybutanoate + H+ + NADPH → (R)-2,3-Dihydroxy-3-methylpentanoate + NADP+  (cytosol)
   Genes: ilvC [b3774]
   Note: JLR - added irreversible form of KARA2

15. Dihydroxy-acid dehydratase (2,3-dihydroxy-3-methylpentanoate), EC 4.2.1.9
   (R)-2,3-Dihydroxy-3-methylpentanoate → (S)-3-Methyl-2-oxopentanoate + H2O  (cytosol)
   Genes: ilvD [b3771]
   Note: LOCUS:b3771#ABBREVIATION:ilvD#ECNUMBERS:4.2.1.9#

Genes: ilvN, ilvB, ilvI, ilvH, ilvG, ilvM, ilvD, ilvE, leuB, leuC, leuD, leuA, ilvC, tyrB, ilvA, tdcB, sdaB, sdaA